A KEGG organism pathway
Organism: Cryptococcus deneoformans B-3501A (Eukaryotes > Fungi > Basidiomycetes > Tremellomycetes)
Derived from the reference map by orthology, which does not show that the pathway is active here.

## Reaction sequence 1 (genes listed for only part of it)
1. L-Tryptophan => L-Formylkynurenine. L-Tryptophan + Oxygen <=> L-Formylkynurenine (R00678, EC 1.13.11.52). Catalysed by indoleamine 2,3-dioxygenase: CNBC2350.
2. L-Formylkynurenine => L-Kynurenine. Reaction R01959. No gene is listed for this step.
3. L-Kynurenine => 3-Hydroxy-L-kynurenine. L-Kynurenine + Oxygen + NADPH + H+ <=> 3-Hydroxy-L-kynurenine + NADP+ + H2O (R01960, EC 1.14.13.9). Catalysed by kynurenine 3-monooxygenase: CNBC3070.
4. 3-Hydroxy-L-kynurenine => 3-Hydroxyanthranilate. 3-Hydroxy-L-kynurenine + H2O <=> 3-Hydroxyanthranilate + L-Alanine (R02668, EC 3.7.1.3). Catalysed by kynureninase: CNBC3200.
5. 3-Hydroxyanthranilate => 2-Amino-3-carboxymuconate semialdehyde. 3-Hydroxyanthranilate + Oxygen <=> 2-Amino-3-carboxymuconate semialdehyde (R02665, EC 1.13.11.6). Catalysed by 3-hydroxyanthranilate 3,4-dioxygenase: CNBB0170.
6. 2-Amino-3-carboxymuconate semialdehyde => 2-Aminomuconate semialdehyde. Reaction R04323. No gene is listed for this step.
7. 2-Aminomuconate semialdehyde => 2-Aminomuconate. Reaction R03889. No gene is listed for this step.

## Further reactions
* 5-Hydroxy-L-tryptophan => Serotonin. 5-Hydroxy-L-tryptophan <=> Serotonin + CO2 (R02701, EC 4.1.1.28). Catalysed by aromatic-L-amino-acid/L-tryptophan decarboxylase: CNBD5350.
* L-Tryptophan => Tryptamine. L-Tryptophan <=> Tryptamine + CO2 (R00685, EC 4.1.1.105, 4.1.1.28). Catalysed by aromatic-L-amino-acid/L-tryptophan decarboxylase: CNBD5350.
* 3-Hydroxyanthranilate => Cinnavalininate. 2 3-Hydroxyanthranilate + 4 Oxygen <=> Cinnavalininate + 2 Superoxide + 2 Hydrogen peroxide + 2 H+ (R02670, EC 1.11.1.6). Catalysed by catalase: CNBA5410, CNBI3030, CNBI0500, CNBI0810.
* Indole-3-acetaldehyde => Indole-3-acetate. Indole-3-acetaldehyde + NAD+ + H2O <=> Indole-3-acetate + NADH + H+ (R02678, EC 1.2.1.3). Catalysed by aldehyde dehydrogenase (NAD+): CNBF0940, CNBI1750, CNBD4300, CNBM0220, CNBM0290; aldehyde dehydrogenase family 7 member A1: CNBA6940.
* (Indol-3-yl)acetamide => Indole-3-acetate. (Indol-3-yl)acetamide + H2O <=> Indole-3-acetate + Ammonia (R03096, EC 3.5.1.4). Catalysed by amidase: CNBE1810, CNBN2100.
* L-Tryptophan => Indolepyruvate. L-Tryptophan + 2-Oxoglutarate <=> Indolepyruvate + L-Glutamate (R00684, EC 2.6.1.27). Catalysed by tryptophan aminotransferase: CNBF3120.
* L-Formylkynurenine => Formylanthranilate. L-Formylkynurenine + H2O <=> Formylanthranilate + L-Alanine (R03936, EC 3.7.1.3). Catalysed by kynureninase: CNBC3200.
* L-Kynurenine => Anthranilate. L-Kynurenine + H2O <=> Anthranilate + L-Alanine (R00987, EC 3.7.1.3). Catalysed by kynureninase: CNBC3200.
* L-Kynurenine => 4-(2-Aminophenyl)-2,4-dioxobutanoate. L-Kynurenine + 2-Oxoglutarate <=> 4-(2-Aminophenyl)-2,4-dioxobutanoate + L-Glutamate (R01956, EC 2.6.1.7). Catalysed by kynurenine aminotransferase: CNBA0180.
* 3-Hydroxy-L-kynurenine => 4-(2-Amino-3-hydroxyphenyl)-2,4-dioxobutanoate. 3-Hydroxy-L-kynurenine + 2-Oxoglutarate <=> 4-(2-Amino-3-hydroxyphenyl)-2,4-dioxobutanoate + L-Glutamate (R04171, EC 2.6.1.7). Catalysed by kynurenine aminotransferase: CNBA0180.
* 3-Hydroxykynurenamine => 4,8-Dihydroxyquinoline. 3-Hydroxykynurenamine + Oxygen <=> 4,8-Dihydroxyquinoline + Ammonia + Hydrogen peroxide (R04907, EC 1.4.3.4). Catalysed by monoamine oxidase: CNBI0930.
* 2-Oxoadipate => Glutaryl-CoA. 2-Oxoadipate + CoA + NAD+ <=> Glutaryl-CoA + CO2 + NADH + H+ (R01933, EC 1.2.1.-). Catalysed by dihydrolipoyl dehydrogenase: CNBD0550; 2-oxoglutarate dehydrogenase E2 component (dihydrolipoamide succinyltransferase): CNBB4720.
* Glutaryl-CoA => Crotonoyl-CoA. Glutaryl-CoA + Electron-transferring flavoprotein <=> Crotonoyl-CoA + Reduced electron-transferring flavoprotein + CO2 (R02488, EC 1.3.8.6). Catalysed by glutaryl-CoA dehydrogenase: CNBG1740.
* Crotonoyl-CoA => (S)-3-Hydroxybutanoyl-CoA. (S)-3-Hydroxybutanoyl-CoA <=> Crotonoyl-CoA + H2O (R03026, EC 4.2.1.17). Catalysed by enoyl-CoA hydratase: CNBH0240.
* (S)-3-Hydroxybutanoyl-CoA => Acetoacetyl-CoA. (S)-3-Hydroxybutanoyl-CoA + NAD+ <=> Acetoacetyl-CoA + NADH + H+ (R01975, EC 1.1.1.35). Catalysed by 3-hydroxyacyl-CoA dehydrogenase: CNBC3610, CNBH2290, CNBL0440.
* Acetoacetyl-CoA => Acetyl-CoA. 2 Acetyl-CoA <=> CoA + Acetoacetyl-CoA (R00238, EC 2.3.1.9). Catalysed by acetyl-CoA C-acetyltransferase: CNBC1890.
* 5-Hydroxy-L-tryptophan => 5-Hydroxyindolepyruvate. 5-Hydroxy-L-tryptophan + 2-Oxoglutarate <=> 5-Hydroxyindolepyruvate + L-Glutamate (R02700, EC 2.6.1.27). Catalysed by tryptophan aminotransferase: CNBF3120.
* 5-Hydroxy-L-tryptophan => 5-Hydroxy-N-formylkynurenine. 5-Hydroxy-L-tryptophan + Oxygen <=> 5-Hydroxy-N-formylkynurenine (R02702, EC 1.13.11.52). Catalysed by indoleamine 2,3-dioxygenase: CNBC2350.
* 5-Hydroxykynurenine => 5-Hydroxykynurenamine. 5-Hydroxykynurenamine + CO2 <=> 5-Hydroxykynurenine (R04909, EC 4.1.1.28). Catalysed by aromatic-L-amino-acid/L-tryptophan decarboxylase: CNBD5350.
* 5-Hydroxykynurenamine => 4,6-Dihydroxyquinoline. 5-Hydroxykynurenamine + H2O + Oxygen <=> 4,6-Dihydroxyquinoline + Ammonia + Hydrogen peroxide + H2O (R04908, EC 1.4.3.4). Catalysed by monoamine oxidase: CNBI0930.
* Serotonin => 5-Hydroxyindoleacetaldehyde. Serotonin + H2O + Oxygen <=> 5-Hydroxyindoleacetaldehyde + Ammonia + Hydrogen peroxide (R02908, EC 1.4.3.4). Catalysed by monoamine oxidase: CNBI0930.
* 5-Hydroxyindoleacetaldehyde => 5-Hydroxyindoleacetate. 5-Hydroxyindoleacetaldehyde + NAD+ + H2O <=> 5-Hydroxyindoleacetate + H+ + NADH (R04903, EC 1.2.1.3). Catalysed by aldehyde dehydrogenase (NAD+): CNBF0940, CNBI1750, CNBD4300, CNBM0220, CNBM0290; aldehyde dehydrogenase family 7 member A1: CNBA6940.
* Serotonin => Formyl-5-hydroxykynurenamine. Serotonin + Oxygen <=> Formyl-5-hydroxykynurenamine (R02909, EC 1.13.11.52). Catalysed by indoleamine 2,3-dioxygenase: CNBC2350.
* Melatonin => Formyl-N-acetyl-5-methoxykynurenamine. Melatonin + Oxygen <=> Formyl-N-acetyl-5-methoxykynurenamine (R03628, EC 1.13.11.52). Catalysed by indoleamine 2,3-dioxygenase: CNBC2350.
* Tryptamine => Indole-3-acetaldehyde. Tryptamine + H2O + Oxygen <=> Indole-3-acetaldehyde + Ammonia + Hydrogen peroxide (R02173, EC 1.4.3.4). Catalysed by monoamine oxidase: CNBI0930.

## Other genes on the map
* CNBF0280: hypothetical protein [K00838; EC 2.6.1.57, 2.6.1.39, 2.6.1.27, 2.6.1.5]
* CNBB2510: hypothetical protein [K00838; EC 2.6.1.57, 2.6.1.39, 2.6.1.27, 2.6.1.5]
* CNBB2710: hypothetical protein [K00838; EC 2.6.1.57, 2.6.1.39, 2.6.1.27, 2.6.1.5]

Name of this pathway: Tryptophan metabolism - Cryptococcus deneoformans B-3501A
KEGG pathway cnb00380
Class: Metabolism > Amino acid metabolism
